iGD1575 (diCenzo-GC/Tn-Core): Benzoate degradation
Organism: an organism or community that the file does not name
7 reactions and 9 genes.
The model file names no subsystems; reactions are grouped by the subsystem or pathway that their identifiers have in BiGG, VMH, KEGG or MetaCyc, so a group may be only a fragment of its pathway.

1. 4-Carboxymuconolactone carboxy-lyase (rxn02483_c0), EC 4.1.1.44
   H+ + 4-Carboxymuconolactone -> 3-oxoadipate-enol-lactone + CO2  (cytosol)
   Genes: smb20578

2. 4-Carboxymethylbut-3-en-4-olide enol-lactonohydrolase (rxn02144_c0), EC 3.1.1.24
   3-oxoadipate-enol-lactone + H2O -> H+ + 3-Oxoadipate  (cytosol)
   Genes: smb20579

3. Succinyl-CoA:3-oxoadipate CoA-transferase (rxn02143), EC 2.8.3.6
   Succinyl-CoA + 3-Oxoadipate <-> Succinate + 3-Oxoadipyl-CoA  (cytosol)
   Genes: smb20587 and smb20588

4. Protocatechuate:oxygen 3,4-oxidoreductase (decyclizing) (rxn01192_c0), EC 1.13.11.3
   O2 + Protocatechuate -> 2 H+ + 3-Carboxy-cis,cis-muconate  (cytosol)
   Genes: smb20577 and smb20576

5. 2-Carboxy-2,5-dihydro-5-oxofuran-2-acetate lyase (decyclizing) (rxn02369_c0), EC 5.5.1.2
   4-Carboxymuconolactone <-> H+ + 3-Carboxy-cis,cis-muconate  (cytosol)
   Genes: smb20575

6. 4-oxalocrotonate tautomerase (rxn02788_c0), EC 5.3.2.-, 5.3.2.6
   2-Hydroxymuconate -> 4-Oxalocrotonate  (cytosol)
   Genes: smb20209

7. (S)-3-Hydroxybutanoyl-CoA:NADP+ oxidoreductase (rxn01452_c0), EC 1.1.1.157
   NADP + (S)-3-Hydroxybutyryl-CoA <-> H+ + NADPH + Acetoacetyl-CoA  (cytosol)
   Genes: smc00727

Genes: smb20578, smb20577, smb20576, smb20575, smb20209, smc00727, smb20579, smb20587, smb20588